AGORA 1.03 Porphyromonas uenonis 60-3: Valine, leucine, and isoleucine metabolism
Organism: Porphyromonas uenonis 60-3
13 reactions and 6 genes.

1. 3 hydroxyisobutyrate dehydrogenase
   3-hydroxy-2-methylpropanoate + NAD+ → 2-methyl-3-oxopropanoate + H+ + NADH  (cytosol)
   Genes: g.2611.peg.620

2. Isoleucine Transaminase, EC 2.6.1.42
   2-Oxoglutarate + L-isoleucine ⇌ 3-methyl-2-oxopentanoate + L-glutamate(1-)  (cytosol)
   Genes: 596327.3.peg.1179

3. 2-oxoisovalerate dehydrogenase (acylating; 3-methyl-2-oxopentanoate), EC 1.2.1, 1.2.1.25
   3-methyl-2-oxopentanoate + CoA + NAD+ → 2-methylbutanoyl-CoA(4-) + CO2 + NADH  (cytosol)

4. (S)-2-methylbutanoyl-CoA:oxygen 2,3-oxidoreductase, EC 1.3.99.2
   2 2-methylbutanoyl-CoA(4-) + O2 → 2 2-methylcrotonoyl-CoA(4-) + 2 H2O  (cytosol)
   Genes: g.2611.peg.1193

5. Leucine Transaminase, EC 2.6.1.42, 2.6.1.6, 2.6.1.67
   2-Oxoglutarate + L-leucine ⇌ 4-methyl-2-oxopentanoate + L-glutamate(1-)  (cytosol)
   Genes: 596327.3.peg.1179

6. 2-oxoisovalerate dehydrogenase (acylating; 4-methyl-2-oxopentaoate), EC 1.2.1, 1.2.1.25
   4-methyl-2-oxopentanoate + CoA + NAD+ ⇌ CO2 + Isovaleryl-CoA + NADH  (cytosol)
   Genes: unknown gene

7. Valine Transaminase, EC 2.6.1.42, 2.6.1.6
   2-Oxoglutarate + L-valine ⇌ 3-methyl-2-oxobutanoate + L-glutamate(1-)  (cytosol)
   Genes: 596327.3.peg.1179

8. 2-oxoisovalerate dehydrogenase (acylating; 3-methyl-2-oxobutanoate), EC 1.2.1.25
   3-methyl-2-oxobutanoate + CoA + NAD+ → CO2 + isobutyryl-CoA(4-) + NADH  (cytosol)

9. acyl-CoA dehydrogenase (Isobutiryl-CoA), EC 1.3.99.2
   2 isobutyryl-CoA(4-) + O2 → 2 2-Methylprop-2-enoyl-CoA + 2 H2O  (cytosol)
   Genes: g.2611.peg.1193

10. Leucine oxidation by gut bacteria
   2 H2O + 3 L-leucine → CO2 + 2 Isocaproate + Isovalerate, 3-Methylbutanoate + 3 Ammonium  (cytosol)

11. Methylmalonyl Coenzyme A Decarboxylase, EC 4.1.1.41, 4.1.1.9
   H+ + (S)-methylmalonyl-CoA(5-) → CO2 + Propanoyl-CoA  (cytosol)
   Genes: g.2611.peg.807

12. 3-oxoacid CoA-transferase (Succinyl-CoA: acetoacetate), EC 2.8.3.5
   acetoacetate + Succinyl-CoA → Acetoacetyl-CoA + Succinate  (cytosol)
   Genes: (g.2611.peg.1561) and (g.2611.peg.1346)

13. Valine oxidation by gut bacteria
   4 H2O + 5 L-valine → CO2 + H+ + 6 Isobutyrate, 2-Methylpropanoate + 5 Ammonium  (cytosol)

Genes: g.2611.peg.1193, g.2611.peg.620, 596327.3.peg.1179, g.2611.peg.807, g.2611.peg.1561, g.2611.peg.1346